# Metabolic pathways - Scleropages formosus (Asian bonytongue) (part 5 of 13)
KEGG pathway sfm01100
Organism: Scleropages formosus (Asian bonytongue) (Eukaryotes > Animals > Fishes > other Teleostei)
Projected from a reference pathway through KEGG orthologs, so not all of it need apply to this organism.

UDP-GlcNAc biosynthesis, eukaryotes, Fru-6P => UDP-GlcNAc (module M00892, complete in this genome):
3) N-Acetyl-D-glucosamine 6-phosphate <=> N-Acetyl-alpha-D-glucosamine 1-phosphate (R08193, EC 5.4.2.3). Catalysed by phosphoacetylglucosamine mutase: pgm3 (108929315).
4) N-Acetyl-alpha-D-glucosamine 1-phosphate <=> UDP-N-acetyl-alpha-D-glucosamine. UTP + N-Acetyl-alpha-D-glucosamine 1-phosphate <=> Diphosphate + UDP-N-acetyl-alpha-D-glucosamine (R00416, EC 2.7.7.23). Catalysed by UDP-N-acetylglucosamine/UDP-N-acetylgalactosamine diphosphorylase: uap1l1 (108922629), 108934952, uap1 (108935477).

Proline metabolism (module M00972, complete in this genome):
1) L-Ornithine <=> L-Glutamate 5-semialdehyde. L-Ornithine + 2-Oxoglutarate <=> L-Glutamate 5-semialdehyde + L-Glutamate (R00667, EC 2.6.1.13). Catalysed by ornithine--oxo-acid transaminase: oat (108939503).
2) L-Glutamate 5-semialdehyde <=> (S)-1-Pyrroline-5-carboxylate. L-Glutamate 5-semialdehyde <=> (S)-1-Pyrroline-5-carboxylate + H2O (R03314). Non-enzymatic.
3) (S)-1-Pyrroline-5-carboxylate <=> L-Proline. L-Proline + NAD+ <=> (S)-1-Pyrroline-5-carboxylate + NADH + H+ (R01248, EC 1.5.1.2). Catalysed by pyrroline-5-carboxylate reductase: pycr1b (108930196), pycr3 (108932655), 108940808. Alternatively: L-Proline + NADP+ <=> (S)-1-Pyrroline-5-carboxylate + NADPH + H+ (R01251, EC 1.5.1.2). Catalysed by pyrroline-5-carboxylate reductase: pycr1b, pycr3, 108940808.
4) L-Proline <=> (S)-1-Pyrroline-5-carboxylate. L-Proline + Quinone <=> (S)-1-Pyrroline-5-carboxylate + Hydroquinone (R01253, EC 1.5.5.2). Catalysed by proline dehydrogenase: prodha (108935842).

GPI-anchor remodeling (module M00983, complete in this genome):
1) C22970 <=> C22971. C22970 + H2O <=> C22971 + Hexadecanoic acid (R13398, EC 3.-.-.-). Catalysed by GPI inositol-deacylase: pgap1 (108936504).
2) C22971 <=> C22963. C22971 + H2O <=> C22963 + Ethanolamine phosphate (R13399, EC 3.1.-.-). Catalysed by ethanolamine phosphate phosphodiesterase: mppe1 (108927615), mppe1 (108930061).
3) C22963 <=> C22964. C22963 + H2O <=> C22964 + Unsaturated fatty acid (R13394, EC 3.1.1.-). Catalysed by post-GPI attachment to proteins factor 3: pgap3 (108919188).
4) C22964 <=> C22965. C22964 + Stearoyl-CoA <=> C22965 + CoA (R13396, EC 2.3.1.-). Catalysed by post-GPI attachment to proteins factor 2: pgap2 (108921250).

C19-Steroid hormone biosynthesis, pregnenolone => testosterone => dihydrotestosterone (module M00976, complete in this genome):
1) Pregnenolone <=> 17alpha-Hydroxypregnenolone. Reaction R03783. No gene is listed for this step.
2) 17alpha-Hydroxypregnenolone <=> Dehydroepiandrosterone. Reaction R08517. No gene is listed for this step.
3) Dehydroepiandrosterone <=> Androstenedione. Dehydroepiandrosterone + NAD+ <=> Androstenedione + NADH + H+ (R01837, EC 1.1.1.145, 5.3.3.1). Catalysed by 3beta-hydroxy-Delta5-steroid dehydrogenase / steroid Delta-isomerase: hsd3b1.
4) Androstenedione <=> Testosterone. Testosterone + NAD+ <=> Androstenedione + NADH + H+ (R01836, EC 1.1.1.239). Catalysed by 17beta-estradiol 17-dehydrogenase / 3alpha(17beta)-hydroxysteroid dehydrogenase (NAD+) / 3-oxoacyl-[acyl-carrier protein] reductase alpha subunit: hsd17b8 (108935620). Alternatively: Testosterone + NADP+ <=> Androstenedione + NADPH + H+ (R01838, EC 1.1.1.64). Catalysed by testosterone 17beta-dehydrogenase (NADP+): hsd17b3 (108938393).
5) Testosterone <=> Dihydrotestosterone. Dihydrotestosterone + NADP+ <=> Testosterone + NADPH + H+ (R02497, EC 1.3.1.22). Catalysed by 3-oxo-5-alpha-steroid 4-dehydrogenase 1: srd5a1 (108919301); 3-oxo-5-alpha-steroid 4-dehydrogenase 2: 108927124.

C21-Steroid hormone biosynthesis, progesterone => cortisol/cortisone (module M00109, complete in this genome):
1) Progesterone <=> 17alpha-Hydroxyprogesterone. Reaction R02211. No gene is listed for this step.
2) 17alpha-Hydroxyprogesterone <=> 11-Deoxycortisol. 17alpha-Hydroxyprogesterone + [Reduced NADPH---hemoprotein reductase] + Oxygen <=> 11-Deoxycortisol + [Oxidized NADPH---hemoprotein reductase] + H2O (R03326, EC 1.14.14.16). Catalysed by steroid 21-monooxygenase: cyp21a2 (108927404).
3) 11-Deoxycortisol <=> Cortisol. 11-Deoxycortisol + 2 Reduced ferredoxin + Oxygen + 2 H+ <=> Cortisol + 2 Oxidized ferredoxin + H2O (R02843, EC 1.14.15.4). Catalysed by steroid 11beta-monooxygenase: cyp11c1 (108925533).
4) Cortisol <=> Cortisone. Cortisol + NADP+ <=> Cortisone + NADPH + H+ (R02836, EC 1.1.1.146). Catalysed by corticosteroid 11-beta-dehydrogenase isozyme 1: hsd11b1la (108919775), 108921503.

Serine biosynthesis, glycerate-3P => serine (module M00020, complete in this genome):
1) 3-Phospho-D-glycerate <=> 3-Phosphonooxypyruvate. 3-Phospho-D-glycerate + NAD+ <=> 3-Phosphonooxypyruvate + NADH + H+ (R01513, EC 1.1.1.95). Catalysed by D-3-phosphoglycerate dehydrogenase / 2-oxoglutarate reductase: phgdh (108920702).
2) 3-Phosphonooxypyruvate <=> O-Phospho-L-serine. O-Phospho-L-serine + 2-Oxoglutarate <=> 3-Phosphonooxypyruvate + L-Glutamate (R04173, EC 2.6.1.52). Catalysed by phosphoserine aminotransferase: psat1 (108938472).
3) O-Phospho-L-serine <=> L-Serine. O-Phospho-L-serine + H2O <=> L-Serine + Orthophosphate (R00582, EC 3.1.3.3). Catalysed by phosphoserine phosphatase: psph (108922453).

GABA (gamma-Aminobutyrate) shunt (module M00027, complete in this genome):
1) L-Glutamate <=> 4-Aminobutanoate. L-Glutamate <=> 4-Aminobutanoate + CO2 (R00261, EC 4.1.1.15). Catalysed by glutamate decarboxylase: 108920376, 108920609, gad3 (108923308), gad2 (108927777), 108937614.
2) 4-Aminobutanoate <=> Succinate semialdehyde. 4-Aminobutanoate + 2-Oxoglutarate <=> Succinate semialdehyde + L-Glutamate (R01648, EC 2.6.1.19). Catalysed by 4-aminobutyrate aminotransferase / (S)-3-amino-2-methylpropionate transaminase: abat (108935852).
3) Succinate semialdehyde <=> Succinate. Succinate semialdehyde + NAD+ + H2O <=> Succinate + NADH + H+ (R00713, EC 1.2.1.24). Catalysed by succinate-semialdehyde dehydrogenase: aldh5a1 (108940701).

C10-C20 isoprenoid biosynthesis, non-plant eukaryotes (module M00367, complete in this genome):
1) Dimethylallyl diphosphate + Isopentenyl diphosphate <=> Geranyl diphosphate. Dimethylallyl diphosphate + Isopentenyl diphosphate <=> Diphosphate + Geranyl diphosphate (R01658, EC 2.5.1.1). Catalysed by farnesyl diphosphate synthase: fdps (108924952); geranylgeranyl diphosphate synthase, type III: ggps1 (108933566).
2) Geranyl diphosphate + Isopentenyl diphosphate <=> trans,trans-Farnesyl diphosphate. Geranyl diphosphate + Isopentenyl diphosphate <=> Diphosphate + trans,trans-Farnesyl diphosphate (R02003, EC 2.5.1.10). Catalysed by farnesyl diphosphate synthase: fdps; geranylgeranyl diphosphate synthase, type III: ggps1.
3) trans,trans-Farnesyl diphosphate + Isopentenyl diphosphate <=> Geranylgeranyl diphosphate. trans,trans-Farnesyl diphosphate + Isopentenyl diphosphate <=> Diphosphate + Geranylgeranyl diphosphate (R02061, EC 2.5.1.29). Catalysed by geranylgeranyl diphosphate synthase, type III: ggps1.

Inositol phosphate metabolism, Ins(1,3,4)P3 => phytate (module M00132, complete in this genome):
1) 1D-myo-Inositol 1,3,4-trisphosphate <=> 1D-myo-Inositol 1,3,4,6-tetrakisphosphate. ATP + 1D-myo-Inositol 1,3,4-trisphosphate <=> ADP + 1D-myo-Inositol 1,3,4,6-tetrakisphosphate (R03429, EC 2.7.1.159). Catalysed by inositol-1,3,4-trisphosphate 5/6-kinase / inositol-tetrakisphosphate 1-kinase: itpk1a (108919611).
2) 1D-myo-Inositol 1,3,4,6-tetrakisphosphate <=> 1D-myo-Inositol 1,3,4,5,6-pentakisphosphate. ATP + 1D-myo-Inositol 1,3,4,6-tetrakisphosphate <=> ADP + 1D-myo-Inositol 1,3,4,5,6-pentakisphosphate (R03478, EC 2.7.1.140). Catalysed by inositol-polyphosphate multikinase: 108932688, ipmkb (108939714).
3) 1D-myo-Inositol 1,3,4,5,6-pentakisphosphate <=> Phytic acid. Phytic acid + ADP <=> 1D-myo-Inositol 1,3,4,5,6-pentakisphosphate + ATP (R05202, EC 2.7.1.158). Catalysed by inositol-pentakisphosphate 2-kinase: 108925514, ippk (108929817).

Glycosaminoglycan biosynthesis, chondroitin sulfate backbone (module M00058, complete in this genome):
1) (Gal)2 (GlcA)1 (Xyl)1 (Ser)1 <=> (Gal)2 (GalNAc)1 (GlcA)1 (Xyl)1 (Ser)1. UDP-N-acetyl-D-galactosamine + G00157 <=> UDP + G00158 (R05929, EC 2.4.1.174). Catalysed by chondroitin sulfate N-acetylgalactosaminyltransferase 1/2: csgalnact1a (108924956), csgalnact2 (108932703).
2) (Gal)2 (GalNAc)1 (GlcA)1 (Xyl)1 (Ser)1 <=> (Gal)2 (GalNAc)1 (GlcA)2 (Xyl)1 (Ser)1. UDP-D-glucuronate + G00158 <=> UDP + G00159 (R05931, EC 2.4.1.226). Catalysed by chondroitin polymerizing factor: 108927889, chpf (108928905); chondroitin polymerizing factor 2: chpf2 (108937727), 108942333; chondroitin sulfate synthase: chsy3 (108929877), chsy1 (108940853), 108941998.
3) (Gal)2 (GalNAc)1 (GlcA)2 (Xyl)1 (Ser)1 <=> (Gal)2 (GalNAc)2 (GlcA)2 (Xyl)1 (Ser)1. UDP-N-acetyl-D-galactosamine + G00159 <=> UDP + G00160 (R05932, EC 2.4.1.175). Catalysed by chondroitin polymerizing factor: 108927889, chpf; chondroitin sulfate synthase: chsy3, chsy1, 108941998.

Glycosaminoglycan biosynthesis, heparan sulfate backbone (module M00059, complete in this genome):
1) (Gal)2 (GlcA)1 (Xyl)1 (Ser)1 <=> (Gal)2 (GlcA)1 (GlcNAc)1 (Xyl)1 (Ser)1. UDP-N-acetyl-D-glucosamine + G00157 <=> UDP + G00162 (R05930, EC 2.4.1.223). Catalysed by alpha-1,4-N-acetylglucosaminyltransferase EXTL2: extl2 (108935058); alpha-1,4-N-acetylglucosaminyltransferase EXTL3: extl3 (108924136).
2) (Gal)2 (GlcA)1 (GlcNAc)1 (Xyl)1 (Ser)1 <=> (Gal)2 (GlcA)2 (GlcNAc)1 (Xyl)1 (Ser)1. UDP-D-glucuronate + G00162 <=> UDP + G00163 (R05935, EC 2.4.1.225). Catalysed by glucuronyl/N-acetylglucosaminyl transferase EXT2: ext2 (108934682).
3) (Gal)2 (GlcA)2 (GlcNAc)1 (Xyl)1 (Ser)1 <=> (Gal)2 (GlcA)2 (GlcNAc)2 (Xyl)1 (Ser)1. UDP-N-acetyl-D-glucosamine + G00163 <=> UDP + G00164 (R05936, EC 2.4.1.224). Catalysed by alpha-1,4-N-acetylglucosaminyltransferase EXTL3: extl3.

Creatine pathway (module M00047, complete in this genome):
1) L-Arginine <=> Guanidinoacetate. L-Arginine + Glycine <=> L-Ornithine + Guanidinoacetate (R00565, EC 2.1.4.1). Catalysed by glycine amidinotransferase: gatm (108941032).
2) Guanidinoacetate <=> Creatine. S-Adenosyl-L-methionine + Guanidinoacetate <=> S-Adenosyl-L-homocysteine + Creatine (R01883, EC 2.1.1.2). Catalysed by guanidinoacetate N-methyltransferase: gamt (108930551).
3) Creatine <=> Phosphocreatine. ATP + Creatine <=> ADP + Phosphocreatine (R01881, EC 2.7.3.2). Catalysed by creatine kinase: 108918078, 108919626, 108930024, 108938966, ckmt1 (108941071), 114912339; creatine kinase M-type: ckmb (108928731), 108933598, ckma (108934248).
4) Phosphocreatine <=> Creatinine. Phosphocreatine <=> Creatinine + Orthophosphate (R07420). Non-enzymatic.

Proline biosynthesis, glutamate => proline (module M00015, complete in this genome):
1) L-Glutamate <=> L-Glutamyl 5-phosphate. ATP + L-Glutamate <=> ADP + L-Glutamyl 5-phosphate (R00239, EC 2.7.2.11). Catalysed by delta-1-pyrroline-5-carboxylate synthetase: 108932698, aldh18a1 (108940430).
2) L-Glutamyl 5-phosphate <=> L-Glutamate 5-semialdehyde. L-Glutamate 5-semialdehyde + Orthophosphate + NADP+ <=> L-Glutamyl 5-phosphate + NADPH + H+ (R03313, EC 1.2.1.41). Catalysed by delta-1-pyrroline-5-carboxylate synthetase: 108932698, aldh18a1.
3) L-Glutamate 5-semialdehyde <=> (S)-1-Pyrroline-5-carboxylate. L-Glutamate 5-semialdehyde <=> (S)-1-Pyrroline-5-carboxylate + H2O (R03314). Non-enzymatic.
4) (S)-1-Pyrroline-5-carboxylate <=> L-Proline. Reaction R01251 (pycr1b, pycr3, 108940808), as in step 3 of module M00972.

Acylglycerol degradation (module M00098, complete in this genome):
1) Triacylglycerol <=> 1,2-Diacyl-sn-glycerol. Triacylglycerol + H2O <=> 1,2-Diacyl-sn-glycerol + Fatty acid (R02250, EC 3.1.1.3). Catalysed by bile salt-stimulated lipase: cel (108922669); patatin-like phospholipase domain-containing protein 3: pnpla3 (108920854); pancreatic lipase-related protein 1: 108942732; patatin-like phospholipase domain-containing protein 2: pnpla1 (108939144), pnpla2 (108941267); hepatic triacylglycerol lipase: lipca (108931139); endothelial lipase: lipg (108938128).
2) 1,2-Diacyl-sn-glycerol <=> 1-Acylglycerol. 1,2-Diacyl-sn-glycerol + H2O <=> 1-Acylglycerol + Fatty acid (R02687, EC 3.1.1.3). Catalysed by bile salt-stimulated lipase: cel; patatin-like phospholipase domain-containing protein 3: pnpla3; pancreatic lipase-related protein 1: 108942732; patatin-like phospholipase domain-containing protein 2: pnpla1, pnpla2; hepatic triacylglycerol lipase: lipca; endothelial lipase: lipg.
3) 1-Acylglycerol <=> Glycerol. 1-Acylglycerol + H2O <=> Glycerol + Fatty acid (R01351, EC 3.1.1.23). Catalysed by acylglycerol lipase: 108933816, mgll (108940231); abhydrolase domain-containing protein 16A: abhd16a (108922125).

Propanoyl-CoA metabolism, propanoyl-CoA => succinyl-CoA (module M00741, complete in this genome):
1) Propanoyl-CoA <=> (S)-Methylmalonyl-CoA. ATP + Propanoyl-CoA + HCO3- <=> ADP + Orthophosphate + (S)-Methylmalonyl-CoA (R01859, EC 6.4.1.3). Catalysed by propionyl-CoA carboxylase alpha subunit: pcca (108930047); propionyl-CoA carboxylase beta subunit: pccb (108935141).
2) (S)-Methylmalonyl-CoA <=> (R)-Methylmalonyl-CoA. (R)-Methylmalonyl-CoA <=> (S)-Methylmalonyl-CoA (R02765, EC 5.1.99.1). Catalysed by methylmalonyl-CoA/ethylmalonyl-CoA epimerase: mcee (108931154).
3) (R)-Methylmalonyl-CoA <=> Succinyl-CoA (R00833, EC 5.4.99.2). Catalysed by methylmalonyl-CoA mutase: mmut (108929215).

Betaine biosynthesis, choline => betaine (module M00555, complete in this genome):
1) Choline <=> Betaine aldehyde. Choline + Acceptor <=> Betaine aldehyde + Reduced acceptor (R01025, EC 1.1.99.1). Catalysed by choline dehydrogenase: chdh (108925566).
2) Betaine aldehyde <=> Betaine. Betaine aldehyde + NAD+ + H2O <=> Betaine + NADH + 2 H+ (R02565, EC 1.2.1.8). Catalysed by aldehyde dehydrogenase family 7 member A1: aldh7a1. Alternatively: Betaine aldehyde + NADP+ + H2O <=> Betaine + NADPH + 2 H+ (R02566, EC 1.2.1.8). Catalysed by aldehyde dehydrogenase family 7 member A1: aldh7a1.

Phosphatidylcholine (PC) biosynthesis, PE => PC (module M00091, complete in this genome):
1) Phosphatidylethanolamine <=> Phosphatidyl-N-methylethanolamine. S-Adenosyl-L-methionine + Phosphatidylethanolamine <=> S-Adenosyl-L-homocysteine + Phosphatidyl-N-methylethanolamine (R02056, EC 2.1.1.17). Catalysed by phosphatidylethanolamine/phosphatidyl-N-methylethanolamine N-methyltransferase: pemt (108930166).
2) Phosphatidyl-N-methylethanolamine <=> Phosphatidyl-N-dimethylethanolamine. S-Adenosyl-L-methionine + Phosphatidyl-N-methylethanolamine <=> S-Adenosyl-L-homocysteine + Phosphatidyl-N-dimethylethanolamine (R03424, EC 2.1.1.71). Catalysed by phosphatidylethanolamine/phosphatidyl-N-methylethanolamine N-methyltransferase: pemt.
3) Phosphatidyl-N-dimethylethanolamine <=> Phosphatidylcholine. S-Adenosyl-L-methionine + Phosphatidyl-N-dimethylethanolamine <=> S-Adenosyl-L-homocysteine + Phosphatidylcholine (R01320, EC 2.1.1.71). Catalysed by phosphatidylethanolamine/phosphatidyl-N-methylethanolamine N-methyltransferase: pemt.

Phosphatidylethanolamine (PE) biosynthesis, ethanolamine => PE (module M00092, complete in this genome):
1) Ethanolamine <=> Ethanolamine phosphate. ATP + Ethanolamine <=> ADP + Ethanolamine phosphate (R01468, EC 2.7.1.82). Catalysed by ethanolamine kinase: etnk1 (108931589), 108934618, etnk2 (108938251).
2) Ethanolamine phosphate <=> CDP-ethanolamine. CTP + Ethanolamine phosphate <=> Diphosphate + CDP-ethanolamine (R02038, EC 2.7.7.14). Catalysed by ethanolamine-phosphate cytidylyltransferase: pcyt2 (108930278), 108940747.
3) CDP-ethanolamine <=> Phosphatidylethanolamine. CDP-ethanolamine + 1,2-Diacyl-sn-glycerol <=> CMP + Phosphatidylethanolamine (R02057, EC 2.7.8.1). Catalysed by ethanolaminephosphotransferase: selenoi (108929337); choline/ethanolamine phosphotransferase: 108931187.

Lipoic acid biosynthesis, animals and bacteria, octanoyl-ACP => dihydrolipoyl-H => dihydrolipoyl-E2 (module M00883, complete in this genome):
1) Octanoyl-[acp] <=> [Glycine cleavage system H]-N6-octanoyl-L-lysine. Octanoyl-[acp] + Glycine cleavage system H <=> [Glycine cleavage system H]-N6-octanoyl-L-lysine + Acyl-carrier protein (R12428, EC 2.3.1.181). Catalysed by lipoyl(octanoyl) transferase 2: lipt2 (108924802).
2) [Glycine cleavage system H]-N6-octanoyl-L-lysine <=> Dihydrolipoylprotein. [Glycine cleavage system H]-N6-octanoyl-L-lysine + [Fe-S] cluster scaffold protein carrying a [4Fe-4S]2+ cluster + 2 S-Adenosyl-L-methionine + 2 Reduced [2Fe-2S] ferredoxin + 8 H+ <=> Dihydrolipoylprotein + [Fe-S] cluster scaffold protein + 2 Hydrogen sulfide + 4 Fe2+ + 2 L-Methionine + 2 5'-Deoxyadenosine + 2 Oxidized [2Fe-2S] ferredoxin (R12424, EC 2.8.1.8). Catalysed by lipoyl synthase: lias (108924406).
3) Dihydrolipoylprotein <=> Enzyme N6-(dihydrolipoyl)lysine. Dihydrolipoylprotein + Lipoyl-carrier protein E2 <=> Glycine cleavage system H + Enzyme N6-(dihydrolipoyl)lysine (R12432, EC 2.3.1.204). Catalysed by lipoyltransferase 1: lipt1 (108933245).

Betaine metabolism, animals, betaine => glycine (module M00974, complete in this genome):
1) Betaine <=> N,N-Dimethylglycine. Betaine + L-Homocysteine <=> N,N-Dimethylglycine + L-Methionine (R02821, EC 2.1.1.5). Catalysed by betaine-homocysteine S-methyltransferase: 108925116, bhmt (108925117).
2) N,N-Dimethylglycine <=> Sarcosine. N,N-Dimethylglycine + Tetrahydrofolate + Electron-transferring flavoprotein <=> Sarcosine + 5,10-Methylenetetrahydrofolate + Reduced electron-transferring flavoprotein (R01565, EC 1.5.8.4). Catalysed by dimethylglycine dehydrogenase: dmgdh (108925069).
3) Sarcosine <=> Glycine. Sarcosine + Tetrahydrofolate + Electron-transferring flavoprotein <=> Glycine + 5,10-Methylenetetrahydrofolate + Reduced electron-transferring flavoprotein (R00611, EC 1.5.8.3). Catalysed by sarcosine dehydrogenase: sardh (108932522).

GDP-Man biosynthesis, Man => GDP-Man (module M01015, complete in this genome):
1) D-Mannose <=> D-Mannose 6-phosphate. ATP + D-Mannose <=> ADP + D-Mannose 6-phosphate (R01326, EC 2.7.1.1). Catalysed by hexokinase: hkdc1, hk1, hk2.
2) D-Mannose 6-phosphate <=> D-Mannose 1-phosphate (R01818, EC 5.4.2.8). Catalysed by phosphomannomutase: pmm2 (108926211), pmm1 (108940159).
3) D-Mannose 1-phosphate <=> GDP-mannose. GTP + D-Mannose 1-phosphate <=> Diphosphate + GDP-mannose (R00885, EC 2.7.7.13). Catalysed by mannose-1-phosphate guanylyltransferase: gmppb (108918188), gmppa (108928888).

GABA biosynthesis, eukaryotes, putrescine => GABA (module M00135, complete in this genome):
1) Putrescine <=> N-Acetylputrescine. Reaction R01156. No gene is listed for this step.
2) N-Acetylputrescine <=> N4-Acetylaminobutanal. N-Acetylputrescine + H2O + Oxygen <=> N4-Acetylaminobutanal + Ammonia + Hydrogen peroxide (R04025, EC 1.4.3.4). Catalysed by monoamine oxidase: 108923575, 108925327, maoa (108933204).
3) N4-Acetylaminobutanal <=> 4-Acetamidobutanoate. N4-Acetylaminobutanal + NAD+ + H2O <=> 4-Acetamidobutanoate + NADH + H+ (R05050, EC 1.2.1.3). Catalysed by aldehyde dehydrogenase (NAD+): 108921257, 108932472, aldh2 (108934828), aldh16a1 (108941627); aldehyde dehydrogenase family 9 member A1: 108935320, 108935571; aldehyde dehydrogenase family 7 member A1: aldh7a1.
4) 4-Acetamidobutanoate <=> 4-Aminobutanoate. Reaction R01987. No gene is listed for this step.

Glutathione biosynthesis, glutamate => glutathione (module M00118, complete in this genome):
1) L-Glutamate <=> gamma-L-Glutamyl-L-cysteine. ATP + L-Glutamate + L-Cysteine <=> ADP + Orthophosphate + gamma-L-Glutamyl-L-cysteine (R00894, EC 6.3.2.2). Catalysed by glutamate---cysteine ligase catalytic subunit: gclc (108932902); glutamate---cysteine ligase regulatory subunit: gclm (108919015).
2) gamma-L-Glutamyl-L-cysteine <=> Glutathione. ATP + gamma-L-Glutamyl-L-cysteine + Glycine <=> ADP + Orthophosphate + Glutathione (R00497, EC 6.3.2.3). Catalysed by glutathione synthase: gss (108936888).

Cholecalciferol biosynthesis (module M00103, complete in this genome):
1) 7-Dehydrocholesterol <=> Vitamin D3. 7-Dehydrocholesterol + hn <=> Vitamin D3 (R03311). Non-enzymatic.
2) Vitamin D3 <=> Calcidiol. Calcidiol + [Oxidized NADPH---hemoprotein reductase] + H2O <=> Vitamin D3 + [Reduced NADPH---hemoprotein reductase] + Oxygen (R03611, EC 1.14.14.24). Catalysed by vitamin D 25-hydroxylase: cyp2r1 (108934550), 108940274.
3) Calcidiol <=> Calcitriol. Calcidiol + 2 Reduced adrenal ferredoxin + 2 H+ + Oxygen <=> Calcitriol + Oxidized adrenal ferredoxin + H2O (R03610, EC 1.14.15.18). Catalysed by calcidiol 1-monooxygenase (25-hydroxyvitamin D3 1alpha-hydroxylase): cyp27b1 (108918367), 108939170.

Sphingosine degradation (module M00100, complete in this genome):
1) Sphingosine <=> Sphingosine 1-phosphate. Sphingosine + ATP <=> Sphingosine 1-phosphate + ADP (R01926, EC 2.7.1.91). Catalysed by sphingosine kinase: sphk2 (108925996), sphk1 (108940136).
2) Sphingosine 1-phosphate <=> Ethanolamine phosphate. Sphingosine 1-phosphate <=> Ethanolamine phosphate + Hexadecenal (R06516, EC 4.1.2.27). Catalysed by sphinganine-1-phosphate aldolase: sgpl1 (108932886).

Glycosphingolipid biosynthesis, ganglio series, LacCer => GT3 (module M00069, complete in this genome):
1) Lactosylceramide <=> GM3. CMP-N-acetylneuraminate + Lactosylceramide <=> CMP + GM3 (R05937, EC 2.4.3.9). Catalysed by lactosylceramide alpha-2,3-sialyltransferase (sialyltransferase 9): st3gal5 (108920350).
2) GM3 <=> GD3. Reaction R05940. No gene is listed for this step.
3) GD3 <=> GT3. CMP-N-acetylneuraminate + GD3 <=> CMP + GT3 (R05947, EC 2.4.3.8). Catalysed by alpha-N-acetyl-neuraminate alpha-2,8-sialyltransferase (sialyltransferase 8E): st8sia5 (108925100).

Phosphatidylcholine (PC) biosynthesis, choline => PC (module M00090, complete in this genome):
1) Choline <=> Choline phosphate. Reaction R01021. No gene is listed for this step.
2) Choline phosphate <=> CDP-choline. CTP + Choline phosphate <=> Diphosphate + CDP-choline (R01890, EC 2.7.7.15). Catalysed by choline-phosphate cytidylyltransferase: 108923778.
3) CDP-choline <=> Phosphatidylcholine. CDP-choline + 1,2-Diacyl-sn-glycerol <=> CMP + Phosphatidylcholine (R01321, EC 2.7.8.2). Catalysed by diacylglycerol cholinephosphotransferase: chpt1 (108931393), 108942231; choline/ethanolamine phosphotransferase: 108931187.

Glycogen degradation, glycogen => glucose-6P (module M00855, complete in this genome):
1) Starch <=> D-Glucose 1-phosphate. Starch + Orthophosphate <=> Amylose + D-Glucose 1-phosphate (R02111, EC 2.4.1.1). Catalysed by glycogen phosphorylase: pygb (108918096), pygl (108919616), 108934411; glycogen debranching enzyme: agla (108935200).
2) D-Glucose 1-phosphate <=> D-Glucose 6-phosphate (R08639, EC 5.4.2.2). Catalysed by phosphoglucomutase: 108934955, pgm1 (108935558).

GDP-L-Fuc biosynthesis, GDP-Man => GDP-L-Fuc (module M01016, complete in this genome):
1) GDP-mannose <=> GDP-4-dehydro-6-deoxy-D-mannose. GDP-mannose <=> GDP-4-dehydro-6-deoxy-D-mannose + H2O (R00888, EC 4.2.1.47). Catalysed by GDPmannose 4,6-dehydratase: gmds (108939305).
2) GDP-4-dehydro-6-deoxy-D-mannose <=> GDP-L-fucose. GDP-L-fucose + NADP+ <=> GDP-4-dehydro-6-deoxy-D-mannose + NADPH + H+ (R05692, EC 1.1.1.271). Catalysed by GDP-L-fucose synthase: gfus.1 (108932637).

GDP-L-Fuc biosynthesis, L-Fuc => GDP-L-Fuc (module M01001, complete in this genome):
1) L-Fucose <=> L-Fucose 1-phosphate. ATP + L-Fucose <=> ADP + L-Fucose 1-phosphate (R03161, EC 2.7.1.52). Catalysed by fucokinase: fcsk (108934685).
2) L-Fucose 1-phosphate <=> GDP-L-fucose. GTP + L-Fucose 1-phosphate <=> Diphosphate + GDP-L-fucose (R01951, EC 2.7.7.30). Catalysed by fucose-1-phosphate guanylyltransferase: fpgt (108934185).

GPI-anchor biosynthesis, core oligosaccharide (module M00065, partly present):
1) 1-Phosphatidyl-D-myo-inositol <=> (GlcNAc)1 (Ino-P)1. UDP-N-acetyl-D-glucosamine + 1-Phosphatidyl-D-myo-inositol <=> UDP + G00143 (R05916, EC 2.4.1.198). Catalysed by phosphatidylinositol N-acetylglucosaminyltransferase subunit A: piga (108933132); phosphatidylinositol N-acetylglucosaminyltransferase subunit H: pigh (108930804); phosphatidylinositol N-acetylglucosaminyltransferase subunit Q: pigq (108941781); phosphatidylinositol N-acetylglucosaminyltransferase subunit P: pigp (108936176); dolichol phosphate-mannose biosynthesis regulatory protein: dpm2 (108922640); phosphatidylinositol N-acetylglucosaminyltransferase subunit Y: pigy (108934621).
2) (GlcNAc)1 (Ino-P)1 <=> (GlcN)1 (Ino-P)1. G00143 + H2O <=> G00144 + Acetate (R05917, EC 3.5.1.89). Catalysed by N-acetylglucosaminylphosphatidylinositol deacetylase: pigl (108936196).
3) (GlcN)1 (Ino-P)1 <=> (GlcN)1 (Ino(acyl)-P)1. G00144 + Palmitoyl-CoA <=> G00145 + CoA (R05918, EC 2.3.-.-). Catalysed by glucosaminylphosphatidylinositol acyltransferase: pigw (108921553).
4) (GlcN)1 (Ino(acyl)-P)1 <=> (GlcN)1 (Ino(acyl)-P)1 (Man)1. Dolichyl phosphate D-mannose + G00145 <=> Dolichyl phosphate + G00146 (R05919, EC 2.4.1.-). Catalysed by GPI mannosyltransferase 1 subunit M: pigm (108919675); GPI mannosyltransferase 1 subunit X: pigx (108927677).
5) (GlcN)1 (Ino(acyl)-P)1 (Man)1 <=> (GlcN)1 (Ino(acyl)-P)1 (Man)2. G00146 + Dolichyl phosphate D-mannose <=> G13128 + Dolichyl phosphate (R12350, EC 2.4.1.-). Catalysed by GPI mannosyltransferase 2: pigv (108937179).
6) (GlcN)1 (Ino(acyl)-P)1 (Man)2 <=> (GlcN)1 (Ino(acyl)-P)1 (Man)2 (EtN)1 (P)1. G13128 + Phosphatidylethanolamine <=> G00148 + 1,2-Diacyl-sn-glycerol (R12351, EC 2.7.-.-). Catalysed by GPI ethanolamine phosphate transferase 1: pign (108935503).
7) (GlcN)1 (Ino(acyl)-P)1 (Man)2 (EtN)1 (P)1 <=> (GlcN)1 (Ino(acyl)-P)1 (Man)3 (EtN)1 (P)1. Dolichyl phosphate D-mannose + G00148 <=> Dolichyl phosphate + G00149 (R05922, EC 2.4.1.-). Catalysed by GPI mannosyltransferase 3: pigb (108926711).
8) (GlcN)1 (Ino(acyl)-P)1 (Man)3 (EtN)1 (P)1 <=> (GlcN)1 (Ino(acyl)-P)1 (Man)3 (EtN)2 (P)2. Phosphatidylethanolamine + G00149 <=> 1,2-Diacyl-sn-glycerol + G13044 (R08107, EC 2.7.-.-). Catalysed by GPI ethanolamine phosphate transferase 2/3 subunit F: pigf (108931536); GPI ethanolamine phosphate transferase 3 subunit O: pigo (108930026).
9) (GlcN)1 (Ino(acyl)-P)1 (Man)3 (EtN)2 (P)2 <=> (GlcN)1 (Ino(acyl)-P)1 (Man)3 (EtN)3 (P)3. Phosphatidylethanolamine + G13044 <=> 1,2-Diacyl-sn-glycerol + G13152 (R12702, EC 2.7.-.-). Catalysed by GPI ethanolamine phosphate transferase 2/3 subunit F: pigf; ethanolamine phosphate transferase 2 subunit G: pigg (108938784).

Photorespiration (module M00532, partly present):
1) D-Ribulose 1,5-bisphosphate <=> 2-Phosphoglycolate + 3-Phospho-D-glycerate. Reaction R03140. No gene is listed for this step.
2) 2-Phosphoglycolate <=> Glycolate. 2-Phosphoglycolate + H2O <=> Glycolate + Orthophosphate (R01334, EC 3.1.3.18). Catalysed by phosphoglycolate phosphatase: pgp (108939843).
3) Glycolate + Oxygen <=> Glyoxylate + Hydrogen peroxide (R00475, EC 1.1.3.15). Catalysed by (S)-2-hydroxy-acid oxidase: hao1 (108921346), hao2 (108926892).
4) Hydrogen peroxide => Oxygen. 2 Hydrogen peroxide <=> Oxygen + 2 H2O (R00009, EC 1.11.1.6). Catalysed by catalase: cat (108942434).
5) From the product of step 3: Glyoxylate + L-Glutamate <=> 2-Oxoglutarate + Glycine. Glycine + 2-Oxoglutarate <=> Glyoxylate + L-Glutamate (R00372, EC 2.6.1.44). Catalysed by alanine-glyoxylate transaminase / (R)-3-amino-2-methylpropionate-pyruvate transaminase: agxt2 (108935619); alanine-glyoxylate transaminase / serine-glyoxylate transaminase / serine-pyruvate transaminase: 108921324, 108926093.
Alternative to step 5: Glyoxylate <=> Glycine. L-Alanine + Glyoxylate <=> Pyruvate + Glycine (R00369, EC 2.6.1.44). Catalysed by alanine-glyoxylate transaminase / (R)-3-amino-2-methylpropionate-pyruvate transaminase: agxt2; alanine-glyoxylate transaminase / serine-glyoxylate transaminase / serine-pyruvate transaminase: 108921324, 108926093.
6) Glycine <=> L-Serine. Reaction R00945 (shmt2, shmt1), as in step 1 of module M00141.
7) L-Serine + Glyoxylate <=> Hydroxypyruvate + Glycine (R00588, EC 2.6.1.45). Catalysed by alanine-glyoxylate transaminase / serine-glyoxylate transaminase / serine-pyruvate transaminase: 108921324, 108926093.
8) Hydroxypyruvate <=> D-Glycerate. D-Glycerate + NAD+ <=> Hydroxypyruvate + NADH + H+ (R01388, EC 1.1.1.81). Catalysed by glyoxylate/hydroxypyruvate reductase: grhprb (108925920), grhpra (108930743). Alternatively: D-Glycerate + NADP+ <=> Hydroxypyruvate + NADPH + H+ (R01392, EC 1.1.1.79, 1.1.1.81). Catalysed by glyoxylate/hydroxypyruvate reductase: grhprb, grhpra.
9) D-Glycerate <=> 3-Phospho-D-glycerate. Reaction R01514. No gene is listed for this step.
10) From the product of step 7: Glycine <=> Ammonia. Reaction R01221 (gldc, dld, amt, gcshb), as in step 4 of module M00621.

De novo pyrimidine biosynthesis, glutamine (+ PRPP) => UMP (module M00051, partly present):
1) L-Glutamine <=> Carbamoyl phosphate. 2 ATP + L-Glutamine + HCO3- + H2O <=> 2 ADP + Orthophosphate + L-Glutamate + Carbamoyl phosphate (R00575, EC 6.3.5.5). Catalysed by carbamoyl-phosphate synthase / aspartate carbamoyltransferase / dihydroorotase: cad (108925182).
2) Carbamoyl phosphate <=> N-Carbamoyl-L-aspartate. Carbamoyl phosphate + L-Aspartate <=> Orthophosphate + N-Carbamoyl-L-aspartate (R01397, EC 2.1.3.2). Catalysed by carbamoyl-phosphate synthase / aspartate carbamoyltransferase / dihydroorotase: cad.
3) N-Carbamoyl-L-aspartate <=> (S)-Dihydroorotate. (S)-Dihydroorotate + H2O <=> N-Carbamoyl-L-aspartate (R01993, EC 3.5.2.3). Catalysed by carbamoyl-phosphate synthase / aspartate carbamoyltransferase / dihydroorotase: cad.
4) (S)-Dihydroorotate <=> Orotate. (S)-Dihydroorotate + Quinone <=> Orotate + Hydroquinone (R01868, EC 1.3.5.2). Catalysed by dihydroorotate dehydrogenase: dhodh (108926267).
5) Orotate + 5-Phospho-alpha-D-ribose 1-diphosphate <=> Orotidine 5'-phosphate. Orotidine 5'-phosphate + Diphosphate <=> Orotate + 5-Phospho-alpha-D-ribose 1-diphosphate (R01870, EC 2.4.2.10). Catalysed by uridine monophosphate synthetase: umps (108927930).
6) Orotidine 5'-phosphate <=> UMP. Orotidine 5'-phosphate <=> UMP + CO2 (R00965, EC 4.1.1.23). Catalysed by uridine monophosphate synthetase: umps.

Malonate semialdehyde pathway, propanoyl-CoA => acetyl-CoA (module M00013, partly present):
1) Propanoyl-CoA <=> Propenoyl-CoA. Electron-transferring flavoprotein + Propanoyl-CoA <=> Reduced electron-transferring flavoprotein + Propenoyl-CoA (R04432, EC 1.3.8.1). Catalysed by butyryl-CoA dehydrogenase: acads. Alternatively: Propanoyl-CoA + Oxygen <=> Propenoyl-CoA + Hydrogen peroxide (R12356, EC 1.3.3.6). Catalysed by acyl-CoA oxidase: acox3, acox1.
